One subsystem of AGORA2 Comamonas terrigena NBRC 13299, a genome-scale metabolic model of Comamonas terrigena NBRC 13299, version 2.01: 9 reactions and 11 genes.

reaction | equation | compartment | EC | gene rule | PMID
4-amino-5-hydroxymethyl-2-methylpyrimidine synthetase | 5-amino-1-(5-phospho-D-ribosyl)imidazole + H2O => 4-Amino-5-hydroxymethyl-2-methylpyrimidine + glycolaldehyde + 0.5 O2 + phosphate | cytosol | - | CT3_RS08860 | -
hydroxymethylpyrimidine kinase (ATP) | 4-Amino-5-hydroxymethyl-2-methylpyrimidine + ATP => 4-Amino-2-methyl-5-phosphomethylpyrimidine + ADP + H+ | cytosol | 2.7.1.49 | aroQ or hpnE | -
phosphomethylpyrimidine kinase | 4-Amino-2-methyl-5-phosphomethylpyrimidine + ATP => 2-Methyl-4-amino-5-hydroxymethylpyrimidine diphosphate + ADP | cytosol | 2.7.4.7 | aroQ or hpnE | -
thiamine-phosphate diphosphorylase | 2-Methyl-4-amino-5-hydroxymethylpyrimidine diphosphate + 4-Methyl-5-(2-phosphoethyl)-thiazole + H+ => Diphosphate + Thiamin monophosphate | cytosol | 2.5.1.3 | CT3_RS06585 | -
thiamine-phosphate kinase | ATP + Thiamin monophosphate => ADP + Thiamine diphosphate | cytosol | 2.7.4.16 | CT3_RS18745 | -
4-amino-2-methyl-5-phosphomethylpyrimidine synthetase | 5-amino-1-(5-phospho-D-ribosyl)imidazole + H2O + NAD+ => 4-Amino-2-methyl-5-phosphomethylpyrimidine + 2 Formate + 3 H+ + NADH | cytosol | - | - | -
Glycine oxidase | Glycine + O2 => Hydrogen peroxide + Iminoglycine | cytosol | 1.4.3.19 | CT3_RS06570 | -
Glycine oxidase | Glycine + H2O + O2 => glyoxylate + Hydrogen peroxide + Ammonium | cytosol | 1.4.3.19, 1.4.3.3 | CT3_RS06570 | -
thiazole phosphate synthesis | ATP + L-cysteine + 1-deoxy-D-xylulose 5-phosphate + L-tyrosine => 4-Hydroxy-benzyl alcohol + 4-Methyl-5-(2-phosphoethyl)-thiazole + L-alanine + AMP + CO2 + H2O + H+ + Diphosphate | cytosol | - | unknown gene and (cyaY or CT3_RS10130) and CT3_RS06580 and CT3_RS14650 and arfB and unknown gene | -

Subsystem: Thiamine metabolism